Glycerophospholipid metabolism in an organism or community that the file does not name
Subsystem of bin11.mdl (vicru93/Community-scale-metabolic-modelling-in-AD), a genome-scale metabolic model of an organism or community that the file does not name. It holds 60 reactions and 14 genes.
The model file names no subsystems; reactions are grouped by the subsystem or pathway that their identifiers have in BiGG, VMH, KEGG or MetaCyc, so a group may be only a fragment of its pathway.

1. Lysophospholipase L1 (2-acylglycerophosphoethanolamine, n-C16:1) (periplasm) (rxn08807_c0), EC 3.1.1.5
   H2O + 1-Acyl-sn-glycero-3-phosphoethanolamine hexadec-9-enoyl <=> H+ + Glycerophosphoethanolamine + hexadecenoate  (cytosol)
   Genes: bin11_IDBA_re-assembly_contigs.fa_assembly.RAST.CDS.1799 and bin11_IDBA_re-assembly_contigs.fa_assembly.RAST.CDS.535

2. Lysophospholipase L2 (2-acylglycerophosphoethanolamine, n-C12:0) (rxn08838_c0), EC 3.1.1.5
   H2O + 2-Acyl-sn-glycero-3-phosphoethanolamine dodecanoyl <=> H+ + Glycerophosphoethanolamine + ddca  (cytosol)
   Genes: bin11_IDBA_re-assembly_contigs.fa_assembly.RAST.CDS.1799 and bin11_IDBA_re-assembly_contigs.fa_assembly.RAST.CDS.535

3. Lysophospholipase L1 (2-acylglycerophosphoethanolamine, n-C18:1) (periplasm) (rxn08809_c0), EC 3.1.1.5
   H2O + L-2-Lysophosphatidylethanolamine <=> H+ + Glycerophosphoethanolamine + octadecenoate  (cytosol)
   Genes: bin11_IDBA_re-assembly_contigs.fa_assembly.RAST.CDS.1799 and bin11_IDBA_re-assembly_contigs.fa_assembly.RAST.CDS.535

4. Lysophospholipase L2 (2-acylglycerophosphoethanolamine, n-C16:0) (rxn08841_c0), EC 3.1.1.5
   H2O + 2-Acyl-sn-glycero-3-phosphoethanolamine (n-C16:0) <=> H+ + Palmitate + Glycerophosphoethanolamine  (cytosol)
   Genes: bin11_IDBA_re-assembly_contigs.fa_assembly.RAST.CDS.1799 and bin11_IDBA_re-assembly_contigs.fa_assembly.RAST.CDS.535

5. Lysophospholipase L1 (2-acylglycerophosphotidate, n-C16:0) (periplasm) (rxn08799_c0), EC 3.1.1.5
   H2O + 1-hexadecanoyl-sn-glycerol 3-phosphate <=> 2 H+ + Glycerol-3-phosphate + Palmitate  (cytosol)
   Genes: bin11_IDBA_re-assembly_contigs.fa_assembly.RAST.CDS.1799 and bin11_IDBA_re-assembly_contigs.fa_assembly.RAST.CDS.535

6. Lysophospholipase L2 (2-acylglycerophosphotidate, n-C12:0) (rxn08817_c0), EC 3.1.1.5
   H2O + 2-dodecanoyl-sn-glycerol 3-phosphate <=> 2 H+ + Glycerol-3-phosphate + ddca  (cytosol)
   Genes: bin11_IDBA_re-assembly_contigs.fa_assembly.RAST.CDS.1799 and bin11_IDBA_re-assembly_contigs.fa_assembly.RAST.CDS.535

7. Lysophospholipase L1 (2-acylglycerophosphotidate, n-C12:0) (periplasm) (rxn08796_c0), EC 3.1.1.5
   H2O + 1-dodecanoyl-sn-glycerol 3-phosphate <=> H+ + Glycerol-3-phosphate + ddca  (cytosol)
   Genes: bin11_IDBA_re-assembly_contigs.fa_assembly.RAST.CDS.1799 and bin11_IDBA_re-assembly_contigs.fa_assembly.RAST.CDS.535

8. Lysophospholipase L2 (2-acylglycerophosphotidate, n-C18:1) (rxn08823_c0), EC 3.1.1.5
   H2O + 2-octadec-11-enoyl-sn-glycerol 3-phosphate <=> 2 H+ + Glycerol-3-phosphate + octadecenoate  (cytosol)
   Genes: bin11_IDBA_re-assembly_contigs.fa_assembly.RAST.CDS.1799 and bin11_IDBA_re-assembly_contigs.fa_assembly.RAST.CDS.535

9. Lysophospholipase L1 (2-acylglycerophosphotidate, n-C18:1) (periplasm) (rxn08802_c0), EC 3.1.1.5
   H2O + 1-octadec-11-enoyl-sn-glycerol 3-phosphate <=> 2 H+ + Glycerol-3-phosphate + octadecenoate  (cytosol)
   Genes: bin11_IDBA_re-assembly_contigs.fa_assembly.RAST.CDS.1799 and bin11_IDBA_re-assembly_contigs.fa_assembly.RAST.CDS.535

10. sn-Glycerol-3-phosphate:NADP+ 2-oxidoreductase (rxn00612_c0), EC 1.1.1.94
   NADP + Glycerol-3-phosphate <=> NADPH + H+ + Glycerone-phosphate  (cytosol)
   Genes: bin11_IDBA_re-assembly_contigs.fa_assembly.RAST.CDS.902_mRNA and bin11_IDBA_re-assembly_contigs.fa_assembly.RAST.CDS.902

11. sn-Glycerol-3-phosphate:NAD+ 2-oxidoreductase (rxn00611_c0), EC 1.1.1.8, 1.1.1.94
   NAD + Glycerol-3-phosphate <=> NADH + H+ + Glycerone-phosphate  (cytosol)
   Genes: bin11_IDBA_re-assembly_contigs.fa_assembly.RAST.CDS.902_mRNA and bin11_IDBA_re-assembly_contigs.fa_assembly.RAST.CDS.902

12. Phosphatidylglycerol synthase (n-C16:0) (rxn09111_c0), EC 2.7.8.5
   Glycerol-3-phosphate + CDP-1,2-dihexadecanoylglycerol <=> CMP + Phosphatidylglycerophosphate dihexadecanoyl  (cytosol)
   Genes: bin11_IDBA_re-assembly_contigs.fa_assembly.RAST.CDS.393 and bin11_IDBA_re-assembly_contigs.fa_assembly.RAST.CDS.393_mRNA

13. Phosphatidylglycerol synthase (n-C18:1) (rxn09114_c0), EC 2.7.8.5
   Glycerol-3-phosphate + CDP-1,2-dioctadec-11-enoylglycerol <=> CMP + Phosphatidylglycerophosphate dioctadec-11-enoyl  (cytosol)
   Genes: bin11_IDBA_re-assembly_contigs.fa_assembly.RAST.CDS.393 and bin11_IDBA_re-assembly_contigs.fa_assembly.RAST.CDS.393_mRNA

14. Lysophospholipase L2 (2-acylglycerophosphotidate, n-C18:0) (rxn08822_c0), EC 3.1.1.5
   H2O + 2-octadecanoyl-sn-glycerol 3-phosphate <=> 2 H+ + Glycerol-3-phosphate + ocdca  (cytosol)
   Genes: bin11_IDBA_re-assembly_contigs.fa_assembly.RAST.CDS.1799 and bin11_IDBA_re-assembly_contigs.fa_assembly.RAST.CDS.535

15. Lysophospholipase L1 (2-acylglycerophosphotidate, n-C18:0) (periplasm) (rxn08801_c0), EC 3.1.1.5
   H2O + 1-octadecanoyl-sn-glycerol 3-phosphate <=> H+ + Glycerol-3-phosphate + ocdca  (cytosol)
   Genes: bin11_IDBA_re-assembly_contigs.fa_assembly.RAST.CDS.1799 and bin11_IDBA_re-assembly_contigs.fa_assembly.RAST.CDS.535

16. Lysophospholipase L2 (2-acylglycerophosphotidate, n-C16:1) (rxn08821_c0), EC 3.1.1.5
   H2O + 2-hexadec-9-enoyl-sn-glycerol 3-phosphate <=> 2 H+ + Glycerol-3-phosphate + hexadecenoate  (cytosol)
   Genes: bin11_IDBA_re-assembly_contigs.fa_assembly.RAST.CDS.1799 and bin11_IDBA_re-assembly_contigs.fa_assembly.RAST.CDS.535

17. glycerol-3-phosphate acyltransferase (C12:0) (rxn08546_c0), EC 2.3.1.15
   Glycerol-3-phosphate + Dodecanoyl-ACP => ACP + 1-dodecanoyl-sn-glycerol 3-phosphate  (cytosol)
   Genes: bin11_IDBA_re-assembly_contigs.fa_assembly.RAST.CDS.1714_mRNA and bin11_IDBA_re-assembly_contigs.fa_assembly.RAST.CDS.1714 and bin11_IDBA_re-assembly_contigs.fa_assembly.RAST.CDS.286 and bin11_IDBA_re-assembly_contigs.fa_assembly.RAST.CDS.286_mRNA

18. Phosphatidylglycerol synthase (n-C18:0) (rxn09113_c0), EC 2.7.8.5
   Glycerol-3-phosphate + CDP-1,2-dioctadecanoylglycerol <=> CMP + Phosphatidylglycerophosphate dioctadecanoyl  (cytosol)
   Genes: bin11_IDBA_re-assembly_contigs.fa_assembly.RAST.CDS.393 and bin11_IDBA_re-assembly_contigs.fa_assembly.RAST.CDS.393_mRNA

19. phosphatidylglycerol phosphate phosphatase (n-C18:0) (rxn09106_c0), EC 3.1.3.27
   H2O + Phosphatidylglycerophosphate dioctadecanoyl => Phosphate + H+ + Phosphatidylglycerol dioctadecanoyl  (cytosol)

20. Lysophospholipase L2 (2-acylglycerophosphotidate, n-C16:0) (rxn08820_c0), EC 3.1.1.5
   H2O + 2-hexadecanoyl-sn-glycerol 3-phosphate <=> 2 H+ + Glycerol-3-phosphate + Palmitate  (cytosol)
   Genes: bin11_IDBA_re-assembly_contigs.fa_assembly.RAST.CDS.1799 and bin11_IDBA_re-assembly_contigs.fa_assembly.RAST.CDS.535

21. Phosphatidylglycerol synthase (n-C14:1) (rxn09110_c0), EC 2.7.8.5
   Glycerol-3-phosphate + CDP-1,2-ditetradec-7-enoylglycerol <=> CMP + Phosphatidylglycerophosphate ditetradec-7-enoyl  (cytosol)
   Genes: bin11_IDBA_re-assembly_contigs.fa_assembly.RAST.CDS.393 and bin11_IDBA_re-assembly_contigs.fa_assembly.RAST.CDS.393_mRNA

22. Lysophospholipase L2 (2-acylglycerophosphotidate, n-C14:0) (rxn08818_c0), EC 3.1.1.5
   H2O + 2-tetradecanoyl-sn-glycerol 3-phosphate <=> 2 H+ + Glycerol-3-phosphate + Myristic acid  (cytosol)
   Genes: bin11_IDBA_re-assembly_contigs.fa_assembly.RAST.CDS.1799 and bin11_IDBA_re-assembly_contigs.fa_assembly.RAST.CDS.535

23. glycerol-3-phosphate acyltransferase (C14:1) (rxn08548_c0), EC 2.3.1.15
   2 H+ + Glycerol-3-phosphate + Tetradecenoyl-ACP => ACP + 1-tetradec-7-enoyl-sn-glycerol 3-phosphate  (cytosol)
   Genes: bin11_IDBA_re-assembly_contigs.fa_assembly.RAST.CDS.1714_mRNA and bin11_IDBA_re-assembly_contigs.fa_assembly.RAST.CDS.1714 and bin11_IDBA_re-assembly_contigs.fa_assembly.RAST.CDS.286 and bin11_IDBA_re-assembly_contigs.fa_assembly.RAST.CDS.286_mRNA

24. Lysophospholipase L1 (2-acylglycerophosphotidate, n-C14:1) (periplasm) (rxn08798_c0), EC 3.1.1.5
   H2O + 1-tetradec-7-enoyl-sn-glycerol 3-phosphate => 2 H+ + Glycerol-3-phosphate + tetradecenoate  (cytosol)
   Genes: bin11_IDBA_re-assembly_contigs.fa_assembly.RAST.CDS.1799 and bin11_IDBA_re-assembly_contigs.fa_assembly.RAST.CDS.535

25. Phosphatidylglycerol synthase (n-C14:0) (rxn09109_c0), EC 2.7.8.5
   Glycerol-3-phosphate + CDP-1,2-ditetradecanoylglycerol <=> CMP + Phosphatidylglycerophosphate ditetradecanoyl  (cytosol)
   Genes: bin11_IDBA_re-assembly_contigs.fa_assembly.RAST.CDS.393 and bin11_IDBA_re-assembly_contigs.fa_assembly.RAST.CDS.393_mRNA

26. glycerol-3-phosphate acyltransferase (C16:0) (rxn08549_c0), EC 2.3.1.15
   2 H+ + Glycerol-3-phosphate + Palmitoyl-ACP => ACP + 1-hexadecanoyl-sn-glycerol 3-phosphate  (cytosol)
   Genes: bin11_IDBA_re-assembly_contigs.fa_assembly.RAST.CDS.1714_mRNA and bin11_IDBA_re-assembly_contigs.fa_assembly.RAST.CDS.1714 and bin11_IDBA_re-assembly_contigs.fa_assembly.RAST.CDS.286 and bin11_IDBA_re-assembly_contigs.fa_assembly.RAST.CDS.286_mRNA

27. Lysophospholipase L1 (2-acylglycerophosphotidate, n-C16:1) (periplasm) (rxn08800_c0), EC 3.1.1.5
   H2O + 1-hexadec-9-enoyl-sn-glycerol 3-phosphate <=> 2 H+ + Glycerol-3-phosphate + hexadecenoate  (cytosol)
   Genes: bin11_IDBA_re-assembly_contigs.fa_assembly.RAST.CDS.1799 and bin11_IDBA_re-assembly_contigs.fa_assembly.RAST.CDS.535

28. Lysophospholipase L1 (2-acylglycerophosphotidate, n-C14:0) (periplasm) (rxn08797_c0), EC 3.1.1.5
   H2O + 1-tetradecanoyl-sn-glycerol 3-phosphate <=> H+ + Glycerol-3-phosphate + Myristic acid  (cytosol)
   Genes: bin11_IDBA_re-assembly_contigs.fa_assembly.RAST.CDS.1799 and bin11_IDBA_re-assembly_contigs.fa_assembly.RAST.CDS.535

29. Phosphatidylglycerol synthase (n-C12:0) (rxn09108_c0), EC 2.7.8.5
   Glycerol-3-phosphate + CDP-1,2-didodecanoylglycerol <=> CMP + Phosphatidylglycerophosphate didodecanoyl  (cytosol)
   Genes: bin11_IDBA_re-assembly_contigs.fa_assembly.RAST.CDS.393 and bin11_IDBA_re-assembly_contigs.fa_assembly.RAST.CDS.393_mRNA

30. Phosphatidylglycerol synthase (n-C16:1) (rxn09112_c0), EC 2.7.8.5
   Glycerol-3-phosphate + CDP-1,2-dihexadec-9-enoylglycerol <=> CMP + Phosphatidylglycerophosphate dihexadec-9-enoyl  (cytosol)
   Genes: bin11_IDBA_re-assembly_contigs.fa_assembly.RAST.CDS.393 and bin11_IDBA_re-assembly_contigs.fa_assembly.RAST.CDS.393_mRNA

31. Lysophospholipase L2 (2-acylglycerophosphoethanolamine, n-C14:0) (rxn08839_c0), EC 3.1.1.5
   H2O + 2-Acyl-sn-glycero-3-phosphoethanolamine tetradecanoyl <=> H+ + Glycerophosphoethanolamine + Myristic acid  (cytosol)
   Genes: bin11_IDBA_re-assembly_contigs.fa_assembly.RAST.CDS.1799 and bin11_IDBA_re-assembly_contigs.fa_assembly.RAST.CDS.535

32. Lysophospholipase L2 (2-acylglycerophosphoethanolamine, n-C18:1) (rxn08844_c0), EC 3.1.1.5
   H2O + 2-Acyl-sn-glycero-3-phosphoethanolamine octadec-11-enoyl <=> H+ + Glycerophosphoethanolamine + octadecenoate  (cytosol)
   Genes: bin11_IDBA_re-assembly_contigs.fa_assembly.RAST.CDS.1799 and bin11_IDBA_re-assembly_contigs.fa_assembly.RAST.CDS.535

33. Lysophospholipase L2 (2-acylglycerophosphoethanolamine, n-C18:0) (rxn08843_c0), EC 3.1.1.5
   H2O + 2-Acyl-sn-glycero-3-phosphoethanolamine (n-C18:0) <=> H+ + Glycerophosphoethanolamine + ocdca  (cytosol)
   Genes: bin11_IDBA_re-assembly_contigs.fa_assembly.RAST.CDS.1799 and bin11_IDBA_re-assembly_contigs.fa_assembly.RAST.CDS.535

34. Lysophospholipase L1 (2-acylglycerophosphoethanolamine, n-C14:0) (periplasm) (rxn08804_c0), EC 3.1.1.5
   H2O + 1-Acyl-sn-glycero-3-phosphoethanolamine tetradecanoyl <=> H+ + Glycerophosphoethanolamine + Myristic acid  (cytosol)
   Genes: bin11_IDBA_re-assembly_contigs.fa_assembly.RAST.CDS.1799 and bin11_IDBA_re-assembly_contigs.fa_assembly.RAST.CDS.535

35. Lysophospholipase L1 (2-acylglycerophosphoethanolamine, n-C12:0) (periplasm) (rxn08803_c0), EC 3.1.1.5
   H2O + 1-Acyl-sn-glycero-3-phosphoethanolamine dodecanoyl <=> H+ + Glycerophosphoethanolamine + ddca  (cytosol)
   Genes: bin11_IDBA_re-assembly_contigs.fa_assembly.RAST.CDS.1799 and bin11_IDBA_re-assembly_contigs.fa_assembly.RAST.CDS.535

36. Lysophospholipase L1 (2-acylglycerophosphoethanolamine, n-C16:0) (periplasm) (rxn08806_c0), EC 3.1.1.5
   H2O + 1-Acyl-sn-glycero-3-phosphoethanolamine hexadecanoyl <=> H+ + Palmitate + Glycerophosphoethanolamine  (cytosol)
   Genes: bin11_IDBA_re-assembly_contigs.fa_assembly.RAST.CDS.1799 and bin11_IDBA_re-assembly_contigs.fa_assembly.RAST.CDS.535

37. Lysophospholipase L1 (2-acylglycerophosphoglycerol, n-C16:0) (periplasm) (rxn08813_c0), EC 3.1.1.5
   H2O + 1-Acyl-sn-glycero-3-phosphoglycerol hexadecanoyl <=> H+ + Palmitate + Glycerophosphoglycerol  (cytosol)
   Genes: bin11_IDBA_re-assembly_contigs.fa_assembly.RAST.CDS.1799 and bin11_IDBA_re-assembly_contigs.fa_assembly.RAST.CDS.535

38. Lysophospholipase L2 (2-acylglycerophosphoglycerol, n-C16:0) (rxn08848_c0), EC 3.1.1.5
   H2O + 2-Acyl-sn-glycero-3-phosphoglycerol hexadecanoyl <=> H+ + Palmitate + Glycerophosphoglycerol  (cytosol)
   Genes: bin11_IDBA_re-assembly_contigs.fa_assembly.RAST.CDS.1799 and bin11_IDBA_re-assembly_contigs.fa_assembly.RAST.CDS.535

39. Lysophospholipase L1 (2-acylglycerophosphoglycerol, n-C16:1) (periplasm) (rxn08814_c0), EC 3.1.1.5
   H2O + 1-Acyl-sn-glycero-3-phosphoglycerol hexadec-9-enoyl <=> H+ + Glycerophosphoglycerol + hexadecenoate  (cytosol)
   Genes: bin11_IDBA_re-assembly_contigs.fa_assembly.RAST.CDS.1799 and bin11_IDBA_re-assembly_contigs.fa_assembly.RAST.CDS.535

40. Lysophospholipase L2 (2-acylglycerophosphoglycerol, n-C12:0) (rxn08845_c0), EC 3.1.1.5
   H2O + 2-Acyl-sn-glycero-3-phosphoglycerol dodecanoyl <=> H+ + ddca + Glycerophosphoglycerol  (cytosol)
   Genes: bin11_IDBA_re-assembly_contigs.fa_assembly.RAST.CDS.1799 and bin11_IDBA_re-assembly_contigs.fa_assembly.RAST.CDS.535

41. Lysophospholipase L1 (2-acylglycerophosphoglycerol, n-C12:0) (periplasm) (rxn08810_c0), EC 3.1.1.5
   H2O + 1-Acyl-sn-glycero-3-phosphoglycerol dodecanoyl <=> H+ + ddca + Glycerophosphoglycerol  (cytosol)
   Genes: bin11_IDBA_re-assembly_contigs.fa_assembly.RAST.CDS.1799 and bin11_IDBA_re-assembly_contigs.fa_assembly.RAST.CDS.535

42. Lysophospholipase L1 (2-acylglycerophosphoglycerol, n-C18:0) (periplasm) (rxn08815_c0), EC 3.1.1.5
   H2O + 1-Acyl-sn-glycero-3-phosphoglycerol octadecanoyl <=> H+ + ocdca + Glycerophosphoglycerol  (cytosol)
   Genes: bin11_IDBA_re-assembly_contigs.fa_assembly.RAST.CDS.1799 and bin11_IDBA_re-assembly_contigs.fa_assembly.RAST.CDS.535

43. Lysophospholipase L2 (2-acylglycerophosphoglycerol, n-C18:0) (rxn08850_c0), EC 3.1.1.5
   H2O + 2-Acyl-sn-glycero-3-phosphoglycerol octadecanoyl <=> H+ + ocdca + Glycerophosphoglycerol  (cytosol)
   Genes: bin11_IDBA_re-assembly_contigs.fa_assembly.RAST.CDS.1799 and bin11_IDBA_re-assembly_contigs.fa_assembly.RAST.CDS.535

44. Lysophospholipase L1 (2-acylglycerophosphoglycerol, n-C14:1) (periplasm) (rxn08812_c0), EC 3.1.1.5
   H2O + 1-Acyl-sn-glycero-3-phosphoglycerol tetradec-7-enoyl <=> H+ + Glycerophosphoglycerol + tetradecenoate  (cytosol)
   Genes: bin11_IDBA_re-assembly_contigs.fa_assembly.RAST.CDS.1799 and bin11_IDBA_re-assembly_contigs.fa_assembly.RAST.CDS.535

45. Lysophospholipase L2 (2-acylglycerophosphoglycerol, n-C14:0) (rxn08846_c0), EC 3.1.1.5
   H2O + 2-Acyl-sn-glycero-3-phosphoglycerol tetradecanoyl <=> H+ + Glycerophosphoglycerol + Myristic acid  (cytosol)
   Genes: bin11_IDBA_re-assembly_contigs.fa_assembly.RAST.CDS.1799 and bin11_IDBA_re-assembly_contigs.fa_assembly.RAST.CDS.535

46. Lysophospholipase L2 (2-acylglycerophosphoglycerol, n-C18:1) (rxn08851_c0), EC 3.1.1.5
   H2O + 2-Acyl-sn-glycero-3-phosphoglycerol octadec-11-enoyl <=> H+ + Glycerophosphoglycerol + octadecenoate  (cytosol)
   Genes: bin11_IDBA_re-assembly_contigs.fa_assembly.RAST.CDS.1799 and bin11_IDBA_re-assembly_contigs.fa_assembly.RAST.CDS.535

47. Lysophospholipase L1 (2-acylglycerophosphoglycerol, n-C14:0) (periplasm) (rxn08811_c0), EC 3.1.1.5
   H2O + 1-Acyl-sn-glycero-3-phosphoglycerol tetradecanoyl <=> H+ + Glycerophosphoglycerol + Myristic acid  (cytosol)
   Genes: bin11_IDBA_re-assembly_contigs.fa_assembly.RAST.CDS.1799 and bin11_IDBA_re-assembly_contigs.fa_assembly.RAST.CDS.535

48. Lysophospholipase L1 (2-acylglycerophosphoglycerol, n-C18:1) (periplasm) (rxn08816_c0), EC 3.1.1.5
   H2O + 1-Acyl-sn-glycero-3-phosphoglycerol octadec-11-enoyl <=> H+ + Glycerophosphoglycerol + octadecenoate  (cytosol)
   Genes: bin11_IDBA_re-assembly_contigs.fa_assembly.RAST.CDS.1799 and bin11_IDBA_re-assembly_contigs.fa_assembly.RAST.CDS.535

49. Lysophospholipase L2 (2-acylglycerophosphoglycerol, n-C16:1) (rxn08849_c0), EC 3.1.1.5
   H2O + 2-Acyl-sn-glycero-3-phosphoglycerol hexadec-9-enoyl <=> H+ + Glycerophosphoglycerol + hexadecenoate  (cytosol)
   Genes: bin11_IDBA_re-assembly_contigs.fa_assembly.RAST.CDS.1799 and bin11_IDBA_re-assembly_contigs.fa_assembly.RAST.CDS.535

50. Lysophospholipase L2 (2-acylglycerophosphoethanolamine, n-C16:1) (rxn08842_c0), EC 3.1.1.5
   H2O + 2-Acyl-sn-glycero-3-phosphoethanolamine hexadec-9-enoyl <=> H+ + Glycerophosphoethanolamine + hexadecenoate  (cytosol)
   Genes: bin11_IDBA_re-assembly_contigs.fa_assembly.RAST.CDS.1799 and bin11_IDBA_re-assembly_contigs.fa_assembly.RAST.CDS.535

51. Lysophospholipase L1 (2-acylglycerophosphoethanolamine, n-C14:1) (periplasm) (rxn08805_c0), EC 3.1.1.5
   H2O + 1-Acyl-sn-glycero-3-phosphoethanolamine tetradec-7-enoyl <=> H+ + Glycerophosphoethanolamine + tetradecenoate  (cytosol)
   Genes: bin11_IDBA_re-assembly_contigs.fa_assembly.RAST.CDS.1799 and bin11_IDBA_re-assembly_contigs.fa_assembly.RAST.CDS.535

52. 1-tetradecanoyl-sn-glycerol 3-phosphate O-acyltransferase (n-C14:0) (rxn08084_c0), EC 2.3.1.51
   H+ + Myristoyl-ACP + 1-tetradecanoyl-sn-glycerol 3-phosphate => ACP + 1,2-ditetradecanoyl-sn-glycerol 3-phosphate  (cytosol)
   Genes: bin11_IDBA_re-assembly_contigs.fa_assembly.RAST.CDS.988_mRNA and bin11_IDBA_re-assembly_contigs.fa_assembly.RAST.CDS.1693_mRNA and bin11_IDBA_re-assembly_contigs.fa_assembly.RAST.CDS.988 and bin11_IDBA_re-assembly_contigs.fa_assembly.RAST.CDS.1693

53. Lysophospholipase L2 (2-acylglycerophosphoglycerol, n-C14:1) (rxn08847_c0), EC 3.1.1.5
   H2O + 2-Acyl-sn-glycero-3-phosphoglycerol tetradec-7-enoyl => H+ + Glycerophosphoglycerol + tetradecenoate  (cytosol)
   Genes: bin11_IDBA_re-assembly_contigs.fa_assembly.RAST.CDS.1799 and bin11_IDBA_re-assembly_contigs.fa_assembly.RAST.CDS.535

54. 1-octadec-7-enoyl-sn-glycerol 3-phosphate O-acyltransferase (n-C18:1) (rxn08089_c0), EC 2.3.1.51
   H+ + Octadecenoyl-ACP + 1-octadec-11-enoyl-sn-glycerol 3-phosphate => ACP + 1,2-dioctadec-11-enoyl-sn-glycerol 3-phosphate  (cytosol)
   Genes: bin11_IDBA_re-assembly_contigs.fa_assembly.RAST.CDS.988_mRNA and bin11_IDBA_re-assembly_contigs.fa_assembly.RAST.CDS.1693_mRNA and bin11_IDBA_re-assembly_contigs.fa_assembly.RAST.CDS.988 and bin11_IDBA_re-assembly_contigs.fa_assembly.RAST.CDS.1693

55. Lysophospholipase L2 (2-acylglycerophosphoethanolamine, n-C14:1) (rxn08840_c0), EC 3.1.1.5
   H2O + 2-Acyl-sn-glycero-3-phosphoethanolamine tetradec-7-enoyl => H+ + Glycerophosphoethanolamine + tetradecenoate  (cytosol)
   Genes: bin11_IDBA_re-assembly_contigs.fa_assembly.RAST.CDS.1799 and bin11_IDBA_re-assembly_contigs.fa_assembly.RAST.CDS.535

56. Lysophospholipase L1 (2-acylglycerophosphoethanolamine, n-C18:0) (periplasm) (rxn08808_c0), EC 3.1.1.5
   H2O + H+ + L-2-Lysophosphatidylethanolamine => Glycerophosphoethanolamine + ocdca  (cytosol)
   Genes: bin11_IDBA_re-assembly_contigs.fa_assembly.RAST.CDS.1799 and bin11_IDBA_re-assembly_contigs.fa_assembly.RAST.CDS.535

57. Lysophospholipase L2 (2-acylglycerophosphotidate, n-C14:1) (rxn08819_c0), EC 3.1.1.5
   H2O + 2-tetradec-7-enoyl-sn-glycerol 3-phosphate => 2 H+ + Glycerol-3-phosphate + tetradecenoate  (cytosol)
   Genes: bin11_IDBA_re-assembly_contigs.fa_assembly.RAST.CDS.1799 and bin11_IDBA_re-assembly_contigs.fa_assembly.RAST.CDS.535

58. CDP-diacylglycerol synthetase (n-C18:0) (rxn08311_c0), EC 2.7.7.41
   CTP + 1,2-dioctadecanoyl-sn-glycerol 3-phosphate => PPi + H+ + CDP-1,2-dioctadecanoylglycerol  (cytosol)

59. Phosphatidylserine syntase (n-C18:0) (rxn09210_c0), EC 2.7.8.8
   L-Serine + CDP-1,2-dioctadecanoylglycerol => CMP + 2 H+ + phosphatidylserine dioctadecanoyl  (cytosol)

60. Phosphatidylserine decarboxylase (n-C18:0) (rxn09202_c0), EC 4.1.1.65
   phosphatidylserine dioctadecanoyl + 2 H+ => CO2 + phosphatidylethanolamine dioctadecanoyl  (cytosol)